Phosphatidylcholine Biosynthesis PC(18:1(9Z)/18:3(6Z,9Z,12Z)) (SMP0086924, PW087943)

Organism: Rattus norvegicus
Category: Metabolite Pathway / Metabolic

Summary:
Phosphatidylcholines (PC) are a class of phospholipids that incorporate a phosphocholine headgroup into a diacylglycerol backbone. They are the most abundant phospholipid in eukaryotic cell membranes and has both structural and signalling roles. In eukaryotes, there exist two phosphatidylcholine biosynthesis pathways: the Kennedy pathway and the methylation pathway. The Kennedy pathway begins with the direct phosphorylation of free choline into phosphocholine followed by conversion into CDP-choline and subsequently phosphatidylcholine. It is the major synthesis route in animals. The methylation pathway involves the 3 successive methylations of phosphatidylethanolamine to form phosphatidylcholine. The first reaction of the Kennedy pathway involves the cytosol-localized enzyme choline/ethanolamine kinase catalyzing the conversion of choline into phosphocholine. Second, choline-phosphate cytidylyltransferase, localized to the endoplasmic reticulum membrane, catalyzes the conversion of phosphocholine to CDP-choline. Last, choline/ethanolaminephosphotransferase catalyzes phosphatidylcholine biosynthesis from CDP-choline. It requires either magnesium or manganese ions as cofactors. A parallel Kennedy pathway forms phosphatidylethanolamine from ethanolamine - the only difference being a different enzyme, ethanolamine-phosphate cytidylyltransferase, catalyzing the second step. Phosphatidylethanolamine is also synthesized from phosphatidylserine in the mitochondrial membrane by phosphatidylserine decarboxylase. Phosphatidylethanolamine funnels into the methylation pathway in which phosphatidylethanolamine N-methyltransferase (PEMT) then catalyzes three sequential N-methylation steps to convert phosphatidylethanolamine to phosphatidylcholine. PEMT uses S-adenosyl-L-methionine as a methyl donor.

Proteins:
Phosphatidylethanolamine N-methyltransferase (Pemt, Q08388); Phosphatidylserine decarboxylase proenzyme, mitochondrial (Pisd, D3ZAW2); Choline-phosphate cytidylyltransferase A (Pcyt1a, P19836); Ethanolamine-phosphate cytidylyltransferase (Pcyt2, O88637); Choline kinase alpha (Chka, Q01134); Cholinephosphotransferase 1 (Chpt1, Q66H21)

Metabolites:
Adenosine diphosphate; Adenosine triphosphate; CDP-Choline; CDP-Ethanolamine; Carbon dioxide; Choline; Cytidine monophosphate; Cytidine triphosphate; DG(18:1(9Z)/18:3(6Z,9Z,12Z)/0:0); Ethanolamine; Hydrogen Ion; O-Phosphoethanolamine; PC(18:1(9Z)/18:3(6Z,9Z,12Z)); PE(18:1(9Z)/18:3(6Z,9Z,12Z)); PE-NMe(18:1(9Z)/18:3(6Z,9Z,12Z)); PE-NMe2(18:1(9Z)/18:3(6Z,9Z,12Z)); PS(18:1(9Z)/18:3(6Z,9Z,12Z)); Phosphorylcholine; Pyrophosphate; S-Adenosylhomocysteine; S-Adenosylmethionine

Reactions and transport:
1. PS(18:1(9Z)/18:3(6Z,9Z,12Z)) => Carbon dioxide + PE(18:1(9Z)/18:3(6Z,9Z,12Z)); enzyme: Phosphatidylserine decarboxylase proenzyme, mitochondrial (Pisd)
2. Transport: PE(18:1(9Z)/18:3(6Z,9Z,12Z)) [Mitochondrial Inner Membrane] => PE(18:1(9Z)/18:3(6Z,9Z,12Z)) [Mitochondrial membrane]
3. Transport: PE(18:1(9Z)/18:3(6Z,9Z,12Z)) [Endoplasmic Reticulum Membrane] => PE(18:1(9Z)/18:3(6Z,9Z,12Z)) [Mitochondrial membrane]
4. S-Adenosylmethionine + PE(18:1(9Z)/18:3(6Z,9Z,12Z)) => S-Adenosylhomocysteine + PE-NMe(18:1(9Z)/18:3(6Z,9Z,12Z)); enzyme: Phosphatidylethanolamine N-methyltransferase (Pemt)
5. PE-NMe(18:1(9Z)/18:3(6Z,9Z,12Z)) + S-Adenosylmethionine => S-Adenosylhomocysteine + PE-NMe2(18:1(9Z)/18:3(6Z,9Z,12Z)); enzyme: Phosphatidylethanolamine N-methyltransferase (Pemt); EC 2.1.1.71
6. S-Adenosylmethionine + PE-NMe2(18:1(9Z)/18:3(6Z,9Z,12Z)) => S-Adenosylhomocysteine + PC(18:1(9Z)/18:3(6Z,9Z,12Z)); enzyme: Phosphatidylethanolamine N-methyltransferase (Pemt); EC 2.1.1.71
7. Transport: PC(18:1(9Z)/18:3(6Z,9Z,12Z)) [Endoplasmic Reticulum Membrane] => PC(18:1(9Z)/18:3(6Z,9Z,12Z)) [Mitochondrial membrane]
8. Ethanolamine + Adenosine triphosphate => Adenosine diphosphate + Hydrogen Ion + O-Phosphoethanolamine; enzyme: Choline/ethanolamine kinase (Chka); EC 2.7.1.82
9. Cytidine triphosphate + O-Phosphoethanolamine => CDP-Ethanolamine + Pyrophosphate; enzyme: Ethanolamine-phosphate cytidylyltransferase (Pcyt2); EC 2.7.7.14
10. CDP-Ethanolamine + DG(18:1(9Z)/18:3(6Z,9Z,12Z)/0:0) => Cytidine monophosphate + PE(18:1(9Z)/18:3(6Z,9Z,12Z)); enzyme: Cholinephosphotransferase 1 (Chpt1)
11. Choline + Adenosine triphosphate => Adenosine diphosphate + Phosphorylcholine; enzyme: Choline/ethanolamine kinase (Chka)
12. Cytidine triphosphate + Phosphorylcholine => CDP-Choline + Pyrophosphate; enzyme: Choline-phosphate cytidylyltransferase (Pcyt1a); EC 2.7.7.15
13. CDP-Choline + DG(18:1(9Z)/18:3(6Z,9Z,12Z)/0:0) => Cytidine monophosphate + PC(18:1(9Z)/18:3(6Z,9Z,12Z)) + Hydrogen Ion; enzyme: Cholinephosphotransferase 1 (Chpt1)

References:
PMID 10493918, PMID 15489334, PMID 22673903, PMID 2166941, PMID 8381041